Arginine and proline metabolism in Escherichia coli
Subsystem of Escherichia_coli_str_K_12_substr_MG1655.mat&Lactobacillus_plantarum_JDM1.mat (Aruldoss-Immanuel/Community_model), a genome-scale metabolic model of Escherichia coli. It holds 49 reactions and 50 genes.

1. 5-deoxyadenosine nuclosidase
   5-Deoxyadenosine + H2O => 5-deoxyribose + Adenine  (c org1)

2. Trans-aconitate methyltransferase
   trans-Aconitate + S-Adenosyl-L-methionine => E-3-carboxy-2-pentenedioate 6-methyl ester + S-Adenosyl-L-homocysteine  (c org1)
   Genes: 511145.12.peg.1587_org1

3. acetylornithine transaminase
   N(2)-acetyl-L-ornithine + 2-Oxoglutarate <=> 2-acetamido-5-oxopentanoate + L-glutamate(1-)  (c org1)
   Genes: 511145.12.peg.1358_org1 or 511145.12.peg.1820_org1 or 511145.12.peg.2754_org1 or 511145.12.peg.3453_org1

4. glutamate 5-kinase
   ATP + L-glutamate(1-) => ADP + L-Glutamate 5-phosphate  (c org1)
   Genes: 511145.12.peg.244_org1

5. Glutamate-5-semialdehyde dehydrogenase, reversible
   L-Glutamate 5-phosphate + H+ + NADPH <=> L-Glutamate 5-semialdehyde + NADP+ + phosphate  (c org1)
   Genes: 511145.12.peg.245_org1

6. ornithine transacetylase
   N(2)-acetyl-L-ornithine + L-glutamate(1-) <=> N-acetyl-L-glutamate(2-) + Ornithine  (c org1)
   Genes: 511145.12.peg.4078_org1

7. acetylglutamate kinase
   N-acetyl-L-glutamate(2-) + ATP => N-acetyl-L-gamma-glutamyl phosphate(3-) + ADP  (c org1)
   Genes: 511145.12.peg.4080_org1

8. Adenosylmethionine decarboxylase
   S-Adenosyl-L-methionine + H+ <=> S-Adenosylmethioninamine + CO2  (c org1)
   Genes: 511145.12.peg.122_org1

9. allophanate hydrolase
   Allophanate + H2O + 3 H+ => 2 CO2 + 2 Ammonium  (c org1)
   Genes: 511145.12.peg.741_org1 and 511145.12.peg.742_org1

10. arginine decarboxylase
   L-argininium(1+) + H+ => agmatinium(2+) + CO2  (c org1)
   Genes: 511145.12.peg.3032_org1 or 511145.12.peg.4248_org1

11. agmatinase
   agmatinium(2+) + H2O => Putrescine + Urea  (c org1)
   Genes: 511145.12.peg.3031_org1

12. Putrescine Transaminase
   2-Oxoglutarate + Putrescine => 4-Aminobutanal + L-glutamate(1-)  (c org1)
   Genes: 511145.12.peg.3167_org1

13. Arginine succinyltransferase
   L-argininium(1+) + Succinyl-CoA => CoA + H+ + N2-Succinyl-L-arginine  (c org1)
   Genes: 511145.12.peg.1819_org1

14. Succinylarginine dihydrolase
   2 H2O + 2 H+ + N2-Succinyl-L-arginine => CO2 + 2 Ammonium + N2-Succinyl-L-ornithine  (c org1)
   Genes: 511145.12.peg.1817_org1

15. Succinylornithine transaminase
   2-Oxoglutarate + N2-Succinyl-L-ornithine => L-glutamate(1-) + N2-Succinyl-L-glutamate 5-semialdehyde  (c org1)
   Genes: 511145.12.peg.1820_org1

16. Succinylglutamic semialdehyde dehydrogenase
   H2O + NAD+ + N2-Succinyl-L-glutamate 5-semialdehyde => 2 H+ + NADH + N2-Succinyl-L-glutamate  (c org1)
   Genes: 511145.12.peg.1818_org1

17. Succinylglutamate desuccinylase
   H2O + N2-Succinyl-L-glutamate => L-glutamate(1-) + Succinate  (c org1)
   Genes: 511145.12.peg.1816_org1

18. Carbamate kinase
   ATP + CO2 + Ammonium => ADP + Carbamoyl phosphate + 2 H+  (c org1)
   Genes: 511145.12.peg.330_org1 or 511145.12.peg.542_org1

19. N-acetylornithine carbamoyltransferase
   N(2)-acetyl-L-ornithine + Carbamoyl phosphate => N-Acetyl-L-citrulline + phosphate  (c org1)
   Genes: 511145.12.peg.277_org1 or 511145.12.peg.4384_org1

20. L-Erythro-4-Hydroxyglutamate:2-Oxoglutarate Aminotransferase
   2-Oxoglutarate + erythro-4-hydroxy-L-glutamate(1-) => 4-hydroxy-2-oxoglutarate(2-) + L-glutamate(1-)  (c org1)
   Genes: 511145.12.peg.959_org1

21. 2-dehydro-3-deoxy-phosphogluconate aldolase
   4-hydroxy-2-oxoglutarate(2-) <=> glyoxylate + pyruvate  (c org1)
   Genes: 511145.12.peg.1928_org1

22. gamma-glutamyl-gamma aminobutyric acid dehydrogenase
   gamma-glutamyl-gamma-butyraldehyde + H2O + NADP+ <=> gamma-glutamyl-gamma aminobutyric acid + 2 H+ + NADPH  (c org1)
   Genes: 511145.12.peg.1356_org1

23. Gamma-glutamyl-gamma aminobutyric acid dehydrogenase, NAD
   gamma-glutamyl-gamma-butyraldehyde + H2O + NAD+ <=> gamma-glutamyl-gamma aminobutyric acid + 2 H+ + NADH  (c org1)
   Genes: 511145.12.peg.1356_org1

24. methylthioadenosine nucleosidase
   5-Methylthioadenosine + H2O => 5-Methylthio-D-ribose + Adenine  (c org1)
   Genes: 511145.12.peg.165_org1

25. L-ProlineNADP+ 5-oxidoreductase
   NADP+ + L-proline <=> 1-Pyrroline-5-carboxylate + 2 H+ + NADPH  (c org1)
   Genes: 511145.12.peg.398_org1

26. L-ProlineNAD+ 5-Oxidoreductase
   NAD+ + L-proline => 1-Pyrroline-5-carboxylate + 2 H+ + NADH  (c org1)
   Genes: 511145.12.peg.398_org1

27. Proline Dehydrogenase
   FAD + L-proline => 1-Pyrroline-5-carboxylate + FADH2 + H+  (c org1)
   Genes: 511145.12.peg.1052_org1

28. Proline dehydrogenase (trans-4-Hydroxy-L-proline)
   trans-4-hydroxy-L-proline + FAD <=> L-1-Pyrroline-3-hydroxy-5-carboxylate + FADH2 + H+  (c org1)
   Genes: 511145.12.peg.1052_org1

29. 5-deoxyadenosine nuclosidase
   5-Deoxyadenosine + H2O => 5-deoxyribose + Adenine  (c org2)

30. N-acetylornithine carbamoyltransferase
   N(2)-acetyl-L-ornithine + Carbamoyl phosphate => N-Acetyl-L-citrulline + phosphate  (c org2)
   Genes: 644042.15.peg.437_org2

31. acetylornithine transaminase
   N(2)-acetyl-L-ornithine + 2-Oxoglutarate <=> 2-acetamido-5-oxopentanoate + L-glutamate(1-)  (c org2)
   Genes: 644042.15.peg.436_org2

32. glutamate 5-kinase
   ATP + L-glutamate(1-) => ADP + L-Glutamate 5-phosphate  (c org2)
   Genes: 644042.15.peg.15_org2

33. Glutamate-5-semialdehyde dehydrogenase, reversible
   L-Glutamate 5-phosphate + H+ + NADPH <=> L-Glutamate 5-semialdehyde + NADP+ + phosphate  (c org2)
   Genes: 644042.15.peg.16_org2

34. ornithine transacetylase
   N(2)-acetyl-L-ornithine + L-glutamate(1-) <=> N-acetyl-L-glutamate(2-) + Ornithine  (c org2)
   Genes: 644042.15.peg.1661_org2 or 644042.15.peg.2369_org2 or 644042.15.peg.434_org2

35. acetylglutamate kinase
   N-acetyl-L-glutamate(2-) + ATP => N-acetyl-L-gamma-glutamyl phosphate(3-) + ADP  (c org2)
   Genes: 644042.15.peg.435_org2

36. Adenosylmethionine decarboxylase
   S-Adenosyl-L-methionine + H+ <=> S-Adenosylmethioninamine + CO2  (c org2)

37. amidase
   4-Guanidinobutanamide + H2O => 4-Guanidinobutanoate + Ammonium  (c org2)
   Genes: 644042.15.peg.366_org2

38. amidase
   H2O + 2-Phenylacetamide => Ammonium + phenylacetate  (c org2)
   Genes: 644042.15.peg.366_org2

39. amidase
   Acetamide + H2O => acetate + Ammonium  (c org2)
   Genes: 644042.15.peg.366_org2

40. amidase
   Acrylamide + H2O => acrylate + Ammonium  (c org2)
   Genes: 644042.15.peg.366_org2

41. L-Erythro-4-Hydroxyglutamate:2-Oxoglutarate Aminotransferase
   2-Oxoglutarate + erythro-4-hydroxy-L-glutamate(1-) => 4-hydroxy-2-oxoglutarate(2-) + L-glutamate(1-)  (c org2)
   Genes: 644042.15.peg.1498_org2 or 644042.15.peg.1202_org2 or 644042.15.peg.2393_org2 or 644042.15.peg.1204_org2 or 644042.15.peg.2221_org2 or 644042.15.peg.2281_org2

42. 2-dehydro-3-deoxy-phosphogluconate aldolase
   4-hydroxy-2-oxoglutarate(2-) <=> glyoxylate + pyruvate  (c org2)
   Genes: 644042.15.peg.586_org2 and 644042.15.peg.586_org2

43. methylthioadenosine nucleosidase
   5-Methylthioadenosine + H2O => 5-Methylthio-D-ribose + Adenine  (c org2)
   Genes: 644042.15.peg.1872_org2 and 644042.15.peg.1872_org2

44. L-ProlineNADP+ 5-oxidoreductase
   NADP+ + L-proline <=> 1-Pyrroline-5-carboxylate + 2 H+ + NADPH  (c org2)
   Genes: 644042.15.peg.464_org2

45. L-ProlineNAD+ 5-Oxidoreductase
   NAD+ + L-proline => 1-Pyrroline-5-carboxylate + 2 H+ + NADH  (c org2)
   Genes: 644042.15.peg.464_org2

46. Glutathionylspermidine amidase
   Glutathionylspermidine + H2O => Reduced glutathione + Spermidine  (c org1)
   Genes: 511145.12.peg.3083_org1

47. Glutathionylspermidine synthetase
   ATP + Reduced glutathione + Spermidine => ADP + Glutathionylspermidine + H+ + phosphate  (c org1)
   Genes: 511145.12.peg.3083_org1

48. Spermidine acetyltransferase
   Acetyl-CoA + Spermidine => N(1)-acetylspermidinium(2+) + CoA + H+  (c org1)
   Genes: 511145.12.peg.1655_org1

49. Spermidine acetyltransferase (N8)
   Acetyl-CoA + Spermidine => CoA + H+ + N(8)-acetylspermidinium(2+)  (c org1)
   Genes: 511145.12.peg.1655_org1

Genes: 511145.12.peg.4080_org1, 511145.12.peg.277_org1, 511145.12.peg.4384_org1, 511145.12.peg.1587_org1, 511145.12.peg.1358_org1, 511145.12.peg.1820_org1, 511145.12.peg.2754_org1, 511145.12.peg.3453_org1, 511145.12.peg.122_org1, 511145.12.peg.3031_org1, 511145.12.peg.741_org1, 511145.12.peg.742_org1, 511145.12.peg.3032_org1, 511145.12.peg.4248_org1, 511145.12.peg.1819_org1, 511145.12.peg.330_org1, 511145.12.peg.542_org1, 511145.12.peg.1928_org1, 511145.12.peg.959_org1, 511145.12.peg.245_org1, 511145.12.peg.1356_org1, 511145.12.peg.244_org1, 511145.12.peg.3083_org1, 511145.12.peg.165_org1, 511145.12.peg.4078_org1, 511145.12.peg.398_org1, 511145.12.peg.1052_org1, 511145.12.peg.3167_org1, 511145.12.peg.1817_org1, 511145.12.peg.1816_org1, 511145.12.peg.1818_org1, 511145.12.peg.1655_org1, 644042.15.peg.435_org2, 644042.15.peg.437_org2, 644042.15.peg.436_org2, 644042.15.peg.366_org2, 644042.15.peg.586_org2, 644042.15.peg.1498_org2, 644042.15.peg.1202_org2, 644042.15.peg.2393_org2, 644042.15.peg.1204_org2, 644042.15.peg.2221_org2, 644042.15.peg.2281_org2, 644042.15.peg.16_org2, 644042.15.peg.15_org2, 644042.15.peg.1872_org2, 644042.15.peg.1661_org2, 644042.15.peg.2369_org2, 644042.15.peg.434_org2, 644042.15.peg.464_org2